Terpenoid backbone biosynthesis in Prevotella intermedia ATCC 25611 = DSM 20706
Subsystem of AGORA 1.03 Prevotella intermedia ATCC 25611 = DSM 20706, a genome-scale metabolic model of Prevotella intermedia ATCC 25611 = DSM 20706. It holds 12 reactions and 8 genes.

- Glyceraldehyde 3-phosphate + H+ + pyruvate => CO2 + 1-deoxy-D-xylulose 5-phosphate in the cytosol. 1-deoxy-D-xylulose 5-phosphate synthase (EC 2.2.1.7), encoded by g.207239.CDS.2135.
- 1-deoxy-D-xylulose 5-phosphate + H+ + NADPH <=> 2-C-methyl-D-erythritol 4-phosphate + NADP+ in the cytosol. 1-deoxy-D-xylulose reductoisomerase, reversible, encoded by g.207239.CDS.1859.
- 2-C-methyl-D-erythritol 4-phosphate + CTP + H+ => 4-(cytidine 5-diphospho)-2-C-methyl-D-erythritol + Diphosphate in the cytosol. 2-C-methyl-D-erythritol 4-phosphate cytidylyltransferase (EC 2.7.7.60), encoded by g.207239.CDS.1134 or g.207239.CDS.983.
- 4-(cytidine 5-diphospho)-2-C-methyl-D-erythritol + ATP => 2-phospho-4-(cytidine 5-diphospho)-2-C-methyl-D-erythritol + ADP + H+ in the cytosol. 4-(cytidine 5-diphospho)-2-C-methyl-D-erythritol kinase (EC 2.7.1.148), encoded by g.207239.CDS.1566.
- 2-phospho-4-(cytidine 5-diphospho)-2-C-methyl-D-erythritol => 2-C-methyl-D-erythritol 2,4-cyclodiphosphate + CMP in the cytosol. 2-C-methyl-D-erythritol 2,4-cyclodiphosphate synthase (EC 4.6.1.12), encoded by g.207239.CDS.1292.
- 2-C-methyl-D-erythritol 2,4-cyclodiphosphate + NADH => 1-hydroxy-2-methyl-2-(E)-butenyl 4-diphosphate + H2O + NAD+ in the cytosol. 2C-methyl-D-erythritol 2,4 cyclodiphosphate dehydratase, encoded by g.207239.CDS.1802.
- 1-hydroxy-2-methyl-2-(E)-butenyl 4-diphosphate + H+ + NADH => Dimethylallyl diphosphate + H2O + NAD+ in the cytosol. 1-hydroxy-2-methyl-2-(E)-butenyl 4-diphosphate reductase (dmpp) (EC 1.17.1.2), encoded by g.207239.CDS.126.
- 1-hydroxy-2-methyl-2-(E)-butenyl 4-diphosphate + H+ + NADPH <=> Dimethylallyl diphosphate + H2O + NADP+ in the cytosol. 4-hydroxy-3-methylbut-2-enyl diphosphate reductase (NADP), reversible, encoded by g.207239.CDS.126.
- 1-hydroxy-2-methyl-2-(E)-butenyl 4-diphosphate + H+ + NADH => H2O + Isopentenyl diphosphate + NAD+ in the cytosol. 1-hydroxy-2-methyl-2-(E)-butenyl 4-diphosphate reductase (ipdp) (EC 1.17.1.2), encoded by g.207239.CDS.126.
- all-trans-Heptaprenyl diphosphate + Isopentenyl diphosphate => all-trans-Octaprenyl diphosphate + Diphosphate in the cytosol. all-trans-Heptaprenyltransferase, no gene assigned.
- Farnesyl diphosphate + 4 Isopentenyl diphosphate => all-trans-Heptaprenyl diphosphate + 4 Diphosphate in the cytosol. prenyl transferase, no gene assigned.
- 1-hydroxy-2-methyl-2-(E)-butenyl 4-diphosphate + H+ + NADPH => H2O + Isopentenyl diphosphate + NADP+ in the cytosol. isopentenyl-diphosphateNAD(P)+ oxidoreductase, encoded by g.207239.CDS.126.